MetaCyc:flavin biosynthesis I (bacteria and plants) in an organism or community that the file does not name
Subsystem of Model Exported from COBRA Toolbox (emilpaulitz/PCM), a genome-scale metabolic model of an organism or community that the file does not name. It holds 5 reactions and 1 gene.

- 4 H2O, water + Guanosine triphosphate ⇌ 2 Orthophosphate + Formate + H+, proton + 2,5-Diamino-6-(5-phospho-D-ribosylamino)pyrimidin-4(3H)-one in the chloroplast. GTP 7,8-8,9-dihydrolase (diphosphate-forming) (EC 3.5.4.25), encoded by LOC112279116.
- H2O, water + 5-Amino-6-(5'-phospho-D-ribitylamino)uracil ⇌ Orthophosphate + 2 H+, proton + 5-Amino-6-(1-D-ribitylamino)uracil in the chloroplast. 5-amino-6-(5-phospho-D-ribitylamino)uracil phosphohydrolase (EC 3.1.3.104), no gene assigned.
- H2O, water + H+, proton + 2,5-Diamino-6-(5-phospho-D-ribosylamino)pyrimidin-4(3H)-one → Ammonia + 5-Amino-6-(5'-phosphoribosylamino)uracil in the chloroplast. diaminohydroxyphosphoribosylaminopyrimidine deaminase; 3.5.4.26, no gene assigned.
- NADPH + H+, proton + 5-Amino-6-(5'-phosphoribosylamino)uracil → NADP+ + 5-Amino-6-(5'-phospho-D-ribitylamino)uracil in the chloroplast. aminodioxyphosphoribosylaminopyrimidine reductase; 1.1.1.193, no gene assigned.
- 2 6,7-Dimethyl-8-(D-ribityl)lumazine → 5-Amino-6-(1-D-ribitylamino)uracil + Riboflavin in the chloroplast. riboflavin synthase; 2.5.1.9, no gene assigned.